iCce806 (desmondlun/MOST): Starch and Sucrose Metabolism
Organism: an organism or community that the file does not name
6 reactions and 13 genes.

reaction | equation | compartment | EC | gene rule | PMID
r_CELLSYN: Cellulose_synthase | UDPglucose => Cellulose + H+ + UDP | cytosol | 2.4.1.12 | cce_1003 | -
r_UDPGD: UDPglucose 6 dehydrogenase | H2O + 2 NAD+ + UDPglucose <=> 3 H+ + 2 Nicotinamide adenine dinucleotide reduced + UDP D glucuronate | cytosol | 1.1.1.22 | cce_3423 | -
r_GBEZY: 1 4 alpha glucan branching enzyme | 1 4 alpha D Glucan => Glycogen | cytosol | 2.4.1.18 | (cce_0807) or (cce_1806) or (cce_2248) or (cce_4595) | -
r_GLCP: glycogen_phosphorylase | Glycogen + Phosphate => D Glucose 1 phosphate | cytosol | 2.4.1.1 | (cce_5186) or (cce_1603) or (cce_1629) | -
r_GLGC: glucose 1 phosphate adenylyltransferase | ATP + D Glucose 1 phosphate + H+ => ADPglucose + Diphosphate | cytosol | 2.7.7.27 | (cce_2658) or (cce_0987) | -
r_GLCS2: glycogen synthase ADPGlc | ADPglucose => 1 4 alpha D Glucan + ADP + H+ | cytosol | 2.4.1.21 | (cce_3396) or (cce_0890) | -